Transport in Secundilactobacillus paracollinoides
Subsystem of Lactobacillus paracollinoides strain TMW 1.1994 (Tjmoutinho/Lactobacillus), a genome-scale metabolic model of Secundilactobacillus paracollinoides. It holds 108 reactions and 110 genes.
The model file names no subsystems; reactions are grouped by the subsystem or pathway that their identifiers have in BiGG, VMH, KEGG or MetaCyc, so a group may be only a fragment of its pathway.

1. hydrogenase (ubiquinone-8: 2 protons), EC 1.18.99.1
   2 H+ [cytosol] + H2 [cytosol] + Ubiquinone-8 [cytosol] → 2 H+ [extracellular] + Ubiquinol-8 [cytosol]
   Genes: 240427_._20_._peg_._687

2. L-methionine R-oxide transport via ABC system
   H2O [cytosol] + ATP [cytosol] + L-methionine R-oxide [extracellular] → ADP [cytosol] + Phosphate [cytosol] + H+ [cytosol] + L-methionine R-oxide [cytosol]
   Genes: (240427_._20_._peg_._2013 or 240427_._20_._peg_._824) and (240427_._20_._peg_._2014 or 240427_._20_._peg_._823)

3. Lead (Pb+2) ABC transporter
   H2O [cytosol] + ATP [cytosol] + Pb [cytosol] → ADP [cytosol] + Phosphate [cytosol] + H+ [cytosol] + Pb [extracellular]
   Genes: 240427_._20_._peg_._2738 or 240427_._20_._peg_._3488 or 240427_._20_._peg_._3502 or 240427_._20_._peg_._556 or 240427_._20_._peg_._557 or 240427_._20_._peg_._881

4. glycine transport in/out via proton symport, EC 2.A.3.1.-
   Glycine [extracellular] + H+ [extracellular] ⇌ Glycine [cytosol] + H+ [cytosol]
   Genes: 240427_._20_._peg_._136 or 240427_._20_._peg_._1598

5. oligopeptide-transporting ATPase, EC 3.6.3.23, 3.A.1.5.-
   H2O [cytosol] + ATP [cytosol] + L-alanylglycine [extracellular] → ADP [cytosol] + Phosphate [cytosol] + H+ [cytosol] + L-alanylglycine [cytosol]
   Genes: 240427_._20_._peg_._1882 or 240427_._20_._peg_._1884 or 240427_._20_._peg_._1883 or (240427_._20_._peg_._129 or 240427_._20_._peg_._130 or 240427_._20_._peg_._1886 or 240427_._20_._peg_._1887 or 240427_._20_._peg_._205 or 240427_._20_._peg_._2088 or 240427_._20_._peg_._2304 or 240427_._20_._peg_._2506 or 240427_._20_._peg_._371 or 240427_._20_._peg_._396 or 240427_._20_._peg_._929 or 240427_._20_._peg_._930 or 240427_._20_._peg_._931)

6. Dipeptide transport via ABC system (ala-thr), EC 3.A.1.5.-
   H2O [cytosol] + ATP [cytosol] + ala-L-Thr-L [extracellular] → ADP [cytosol] + Phosphate [cytosol] + H+ [cytosol] + ala-L-Thr-L [cytosol]
   Genes: 240427_._20_._peg_._1882 or 240427_._20_._peg_._1884 or 240427_._20_._peg_._1883 or (240427_._20_._peg_._129 or 240427_._20_._peg_._130 or 240427_._20_._peg_._1886 or 240427_._20_._peg_._1887 or 240427_._20_._peg_._205 or 240427_._20_._peg_._2088 or 240427_._20_._peg_._2304 or 240427_._20_._peg_._2506 or 240427_._20_._peg_._371 or 240427_._20_._peg_._396 or 240427_._20_._peg_._929 or 240427_._20_._peg_._930 or 240427_._20_._peg_._931)

7. Dipeptide transport via ABC system (ala-glu), EC 3.A.1.5.-
   H2O [cytosol] + ATP [cytosol] + ala-L-glu-L [extracellular] → ADP [cytosol] + Phosphate [cytosol] + H+ [cytosol] + ala-L-glu-L [cytosol]
   Genes: 240427_._20_._peg_._1882 or 240427_._20_._peg_._1884 or 240427_._20_._peg_._1883 or (240427_._20_._peg_._129 or 240427_._20_._peg_._130 or 240427_._20_._peg_._1886 or 240427_._20_._peg_._1887 or 240427_._20_._peg_._205 or 240427_._20_._peg_._2088 or 240427_._20_._peg_._2304 or 240427_._20_._peg_._2506 or 240427_._20_._peg_._371 or 240427_._20_._peg_._396 or 240427_._20_._peg_._929 or 240427_._20_._peg_._930 or 240427_._20_._peg_._931)

8. salicin transport via PEP:Pyr PTS
   Phosphoenolpyruvate [cytosol] + Salicin [extracellular] ⇌ Pyruvate [cytosol] + Salicin-6P [cytosol]
   Genes: 240427_._20_._peg_._1642

9. D-glucosamine transport via PEP:Pyr PTS
   Phosphoenolpyruvate [cytosol] + GLUM [extracellular] ⇌ Pyruvate [cytosol] + D-Glucosamine phosphate [cytosol]
   Genes: 240427_._20_._peg_._1642

10. D-fructose transport via PEP:Pyr PTS
   Phosphoenolpyruvate [cytosol] + D-Fructose [extracellular] ⇌ Pyruvate [cytosol] + D-fructose-1-phosphate [cytosol]
   Genes: 240427_._20_._peg_._1642

11. mannitol transport via PEP:Pyr PTS
   Phosphoenolpyruvate [cytosol] + D-Mannitol [extracellular] ⇌ Pyruvate [cytosol] + D-mannitol-1-phosphate [cytosol]
   Genes: 240427_._20_._peg_._1642 and 240427_._20_._peg_._2534 and 240427_._20_._peg_._2534 and 240427_._20_._peg_._2534

12. maltose transport via PEP:Pyr PTS
   Phosphoenolpyruvate [cytosol] + Maltose [extracellular] ⇌ Pyruvate [cytosol] + maltose-6-phosphate [cytosol]
   Genes: 240427_._20_._peg_._1642

13. sucrose transport via PEP:Pyr PTS
   Phosphoenolpyruvate [cytosol] + Sucrose [extracellular] ⇌ Pyruvate [cytosol] + 6-Phosphosucrose [cytosol]
   Genes: 240427_._20_._peg_._1642

14. Galactitol transport via PEP:Pyr PTS
   Phosphoenolpyruvate [cytosol] + Dulcose [extracellular] ⇌ Pyruvate [cytosol] + Galactitol 1-phosphate [cytosol]
   Genes: 240427_._20_._peg_._1642

15. N-Acetyl-D-glucosamine transport via PEP:Pyr PTS
   Phosphoenolpyruvate [cytosol] + N-Acetyl-D-glucosamine [extracellular] ⇌ Pyruvate [cytosol] + N-Acetyl-D-glucosamine 6-phosphate [cytosol]
   Genes: 240427_._20_._peg_._1642

16. arbutin transport via PEP:Pyr PTS
   Phosphoenolpyruvate [cytosol] + Ursin [extracellular] ⇌ Pyruvate [cytosol] + Arbutin-6P [cytosol]
   Genes: 240427_._20_._peg_._1642

17. D-sorbitol transport via PEP:Pyr PTS
   Phosphoenolpyruvate [cytosol] + Sorbitol [extracellular] ⇌ Pyruvate [cytosol] + Sorbitol 6-phosphate [cytosol]
   Genes: 240427_._20_._peg_._1642

18. D-mannose transport via PEP:Pyr PTS
   Phosphoenolpyruvate [cytosol] + D-Mannose [extracellular] ⇌ Pyruvate [cytosol] + D-mannose-6-phosphate [cytosol]
   Genes: 240427_._20_._peg_._1757 or ((240427_._20_._peg_._1759 or 240427_._20_._peg_._1760) and (240427_._20_._peg_._1759 or 240427_._20_._peg_._1760) and 240427_._20_._peg_._1642 and 240427_._20_._peg_._1758)

19. D-glucose transport via PEP:Pyr PTS
   D-Glucose [extracellular] + Phosphoenolpyruvate [cytosol] ⇌ Pyruvate [cytosol] + D-glucose-6-phosphate [cytosol]
   Genes: 240427_._20_._peg_._1642

20. trehalose transport via PEP:Pyr PTS
   Phosphoenolpyruvate [cytosol] + TRHL [extracellular] ⇌ Pyruvate [cytosol] + Trehalose 6-phosphate [cytosol]
   Genes: 240427_._20_._peg_._1642

21. Cadmium-translocating P-type ATPase, EC 3.6.3.3, 3.6.3.46, 3.A.3.-.-
   H2O [cytosol] + ATP [cytosol] + Cd2+ [cytosol] → ADP [cytosol] + Phosphate [cytosol] + H+ [cytosol] + Cd2+ [extracellular]
   Genes: 240427_._20_._peg_._2738 or 240427_._20_._peg_._3488 or 240427_._20_._peg_._3502 or 240427_._20_._peg_._556 or 240427_._20_._peg_._557 or 240427_._20_._peg_._881

22. ATP phosphohydrolase (glycerol-3-phosphate-importing), EC 3.6.3.20, 7.6.2.j
   H2O [cytosol] + ATP [cytosol] + Glycerol-3-phosphate [extracellular] → ADP [cytosol] + Phosphate [cytosol] + H+ [cytosol] + Glycerol-3-phosphate [cytosol]
   Genes: 240427_._20_._peg_._2375 or 240427_._20_._peg_._2376

23. H2Ot5
   H2O [cytosol] → H2O [extracellular]

24. Na+/glutamate symport
   L-Glutamate [extracellular] + Na+ [extracellular] ⇌ L-Glutamate [cytosol] + Na+ [cytosol]
   Genes: 240427_._20_._peg_._3080

25. NAD(P) transhydrogenase, EC 1.6.1.1
   NADH [cytosol] + NADP [cytosol] + 2 H+ [extracellular] ⇌ NAD [cytosol] + NADPH [cytosol] + 2 H+ [cytosol]
   Genes: (240427_._20_._peg_._779 or 240427_._20_._peg_._780) and 240427_._20_._peg_._781

26. oligopeptide-transporting ATPase, EC 3.6.3.23, 3.A.1.5.-
   H2O [cytosol] + ATP [cytosol] + Cys-Gly [extracellular] → ADP [cytosol] + Phosphate [cytosol] + H+ [cytosol] + Cys-Gly [cytosol]
   Genes: 240427_._20_._peg_._1882 or 240427_._20_._peg_._1884 or 240427_._20_._peg_._1883 or (240427_._20_._peg_._129 or 240427_._20_._peg_._130 or 240427_._20_._peg_._1886 or 240427_._20_._peg_._1887 or 240427_._20_._peg_._205 or 240427_._20_._peg_._2088 or 240427_._20_._peg_._2304 or 240427_._20_._peg_._2506 or 240427_._20_._peg_._371 or 240427_._20_._peg_._396 or 240427_._20_._peg_._929 or 240427_._20_._peg_._930 or 240427_._20_._peg_._931)

27. D-gluconate transport via proton symport, reversible
   H+ [extracellular] + GLCN [extracellular] ⇌ H+ [cytosol] + GLCN [cytosol]
   Genes: 240427_._20_._peg_._1675 or 240427_._20_._peg_._380

28. Ammonia transport via diffusion
   NH3 [extracellular] ⇌ NH3 [cytosol]
   Genes: 240427_._20_._peg_._1371

29. arginine/ornithine antiporter
   L-Arginine [extracellular] + Ornithine [cytosol] ⇌ L-Arginine [cytosol] + Ornithine [extracellular]
   Genes: 240427_._20_._peg_._2395 or 240427_._20_._peg_._2600 or 240427_._20_._peg_._2602 or 240427_._20_._peg_._3258 or 240427_._20_._peg_._3262 or 240427_._20_._peg_._943

30. nickel transport via ABC system, EC 3.6.3.24, 7.2.2.i
   H2O [cytosol] + ATP [cytosol] + Ni2+ [extracellular] → ADP [cytosol] + Phosphate [cytosol] + H+ [cytosol] + Ni2+ [cytosol]
   Genes: 240427_._20_._peg_._2177 or 240427_._20_._peg_._672

31. iron (II) transport via ABC system
   H2O [cytosol] + ATP [cytosol] + Fe2+ [extracellular] → ADP [cytosol] + Phosphate [cytosol] + H+ [cytosol] + Fe2+ [cytosol]
   Genes: 240427_._20_._peg_._182

32. oligopeptide-transporting ATPase, EC 3.6.3.23, 3.A.1.5.-
   H2O [cytosol] + ATP [cytosol] + Gly-Met [extracellular] → ADP [cytosol] + Phosphate [cytosol] + H+ [cytosol] + Gly-Met [cytosol]
   Genes: 240427_._20_._peg_._1882 or 240427_._20_._peg_._1884 or 240427_._20_._peg_._1883 or (240427_._20_._peg_._129 or 240427_._20_._peg_._130 or 240427_._20_._peg_._1886 or 240427_._20_._peg_._1887 or 240427_._20_._peg_._205 or 240427_._20_._peg_._2088 or 240427_._20_._peg_._2304 or 240427_._20_._peg_._2506 or 240427_._20_._peg_._371 or 240427_._20_._peg_._396 or 240427_._20_._peg_._929 or 240427_._20_._peg_._930 or 240427_._20_._peg_._931)

33. phosphate-transporting ATPase, EC 3.6.3.27, 3.A.1.7.-, 7.3.2.1
   H2O [cytosol] + ATP [cytosol] + Phosphate [extracellular] ⇌ ADP [cytosol] + 2 Phosphate [cytosol] + H+ [cytosol]
   Genes: (240427_._20_._peg_._2253 or 240427_._20_._peg_._705) and (240427_._20_._peg_._2254 or 240427_._20_._peg_._706) and (240427_._20_._peg_._2255 or 240427_._20_._peg_._707) and (240427_._20_._peg_._2256 or 240427_._20_._peg_._2257 or 240427_._20_._peg_._708 or 240427_._20_._peg_._709)

34. nonpolar-amino-acid-transporting ATPase, EC 3.6.3.22
   H2O [cytosol] + ATP [cytosol] + L-Methionine [extracellular] → ADP [cytosol] + Phosphate [cytosol] + L-Methionine [cytosol] + H+ [cytosol]
   Genes: (240427_._20_._peg_._2013 or 240427_._20_._peg_._824) and (240427_._20_._peg_._2014 or 240427_._20_._peg_._823)

35. cytochrome oxidase bo3 (ubiquinol-8: 2.5 protons)
   0.5 O2 [cytosol] + 2.5 H+ [cytosol] + Ubiquinol-8 [cytosol] → H2O [cytosol] + 2.5 H+ [extracellular] + Ubiquinone-8 [cytosol]
   Genes: 240427_._20_._peg_._687 and 240427_._20_._peg_._688

36. Choline ABC transport
   H2O [cytosol] + ATP [cytosol] + Choline sulfate [extracellular] → ADP [cytosol] + Phosphate [cytosol] + H+ [cytosol] + Choline sulfate [cytosol]
   Genes: 240427_._20_._peg_._2346

37. zinc transport via ABC system, EC 3.A.1.15.-, 7.2.2.s
   H2O [cytosol] + ATP [cytosol] + Zn2+ [extracellular] → ADP [cytosol] + Phosphate [cytosol] + Zn2+ [cytosol] + H+ [cytosol]
   Genes: 240427_._20_._peg_._489

38. choline transport via ABC system
   H2O [cytosol] + ATP [cytosol] + Choline [extracellular] → ADP [cytosol] + Phosphate [cytosol] + H+ [cytosol] + Choline [cytosol]
   Genes: 240427_._20_._peg_._2346

39. oligopeptide-transporting ATPase, EC 3.6.3.23, 3.A.1.5.-
   H2O [cytosol] + ATP [cytosol] + ala-L-asp-L [extracellular] → ADP [cytosol] + Phosphate [cytosol] + H+ [cytosol] + ala-L-asp-L [cytosol]
   Genes: 240427_._20_._peg_._1882 or 240427_._20_._peg_._1884 or 240427_._20_._peg_._1883 or (240427_._20_._peg_._129 or 240427_._20_._peg_._130 or 240427_._20_._peg_._1886 or 240427_._20_._peg_._1887 or 240427_._20_._peg_._205 or 240427_._20_._peg_._2088 or 240427_._20_._peg_._2304 or 240427_._20_._peg_._2506 or 240427_._20_._peg_._371 or 240427_._20_._peg_._396 or 240427_._20_._peg_._929 or 240427_._20_._peg_._930 or 240427_._20_._peg_._931)

40. Gly-Phe ABC transporters, EC 3.A.1.5.-
   H2O [cytosol] + ATP [cytosol] + Gly-Phe [extracellular] → ADP [cytosol] + Phosphate [cytosol] + H+ [cytosol] + Gly-Phe [cytosol]
   Genes: 240427_._20_._peg_._1882 or 240427_._20_._peg_._1884 or 240427_._20_._peg_._1883 or (240427_._20_._peg_._129 or 240427_._20_._peg_._130 or 240427_._20_._peg_._1886 or 240427_._20_._peg_._1887 or 240427_._20_._peg_._205 or 240427_._20_._peg_._2088 or 240427_._20_._peg_._2304 or 240427_._20_._peg_._2506 or 240427_._20_._peg_._371 or 240427_._20_._peg_._396 or 240427_._20_._peg_._929 or 240427_._20_._peg_._930 or 240427_._20_._peg_._931)

41. D-serine transport via proton symport, EC 2.A.3.1.-
   H+ [extracellular] + D-Serine [extracellular] ⇌ H+ [cytosol] + D-Serine [cytosol]
   Genes: 240427_._20_._peg_._136 or 240427_._20_._peg_._1598

42. SERt2, EC 2.A.42.-.-
   L-Serine [extracellular] + H+ [extracellular] ⇌ L-Serine [cytosol] + H+ [cytosol]
   Genes: 240427_._20_._peg_._136 or 240427_._20_._peg_._1598

43. D-xylose transport in via proton symport
   H+ [extracellular] + Xylose [extracellular] ⇌ H+ [cytosol] + Xylose [cytosol]
   Genes: (240427_._20_._peg_._113 or 240427_._20_._peg_._2317 or 240427_._20_._peg_._2456) or 240427_._20_._peg_._177

44. D-methionine transport via ABC system, EC 7.4.2.j
   H2O [cytosol] + ATP [cytosol] + D-Methionine [extracellular] → ADP [cytosol] + Phosphate [cytosol] + H+ [cytosol] + D-Methionine [cytosol]
   Genes: (240427_._20_._peg_._2013 or 240427_._20_._peg_._824) and (240427_._20_._peg_._2014 or 240427_._20_._peg_._823)

45. Butyro-betaine ABC transport
   H2O [cytosol] + ATP [cytosol] + Butyro-betaine [extracellular] → ADP [cytosol] + Phosphate [cytosol] + H+ [cytosol] + Butyro-betaine [cytosol]
   Genes: (240427_._20_._peg_._1665 or 240427_._20_._peg_._7) and (240427_._20_._peg_._1665 or 240427_._20_._peg_._7) and 240427_._20_._peg_._1666

46. Gly-Cys ABC transporters, EC 3.A.1.5.-
   H2O [cytosol] + ATP [cytosol] + Gly-Cys [extracellular] → ADP [cytosol] + Phosphate [cytosol] + H+ [cytosol] + Gly-Cys [cytosol]
   Genes: 240427_._20_._peg_._1882 or 240427_._20_._peg_._1884 or 240427_._20_._peg_._1883 or (240427_._20_._peg_._129 or 240427_._20_._peg_._130 or 240427_._20_._peg_._1886 or 240427_._20_._peg_._1887 or 240427_._20_._peg_._205 or 240427_._20_._peg_._2088 or 240427_._20_._peg_._2304 or 240427_._20_._peg_._2506 or 240427_._20_._peg_._371 or 240427_._20_._peg_._396 or 240427_._20_._peg_._929 or 240427_._20_._peg_._930 or 240427_._20_._peg_._931)

47. Xanthine ion-coupled transport, EC 2.A.40.-.-
   H+ [extracellular] + XAN [extracellular] ⇌ H+ [cytosol] + XAN [cytosol]
   Genes: 240427_._20_._peg_._2498

48. oligopeptide-transporting ATPase, EC 3.6.3.23, 3.A.1.5.-
   H2O [cytosol] + ATP [cytosol] + Gly-Gln [extracellular] → ADP [cytosol] + Phosphate [cytosol] + H+ [cytosol] + Gly-Gln [cytosol]
   Genes: 240427_._20_._peg_._1882 or 240427_._20_._peg_._1884 or 240427_._20_._peg_._1883 or (240427_._20_._peg_._129 or 240427_._20_._peg_._130 or 240427_._20_._peg_._1886 or 240427_._20_._peg_._1887 or 240427_._20_._peg_._205 or 240427_._20_._peg_._2088 or 240427_._20_._peg_._2304 or 240427_._20_._peg_._2506 or 240427_._20_._peg_._371 or 240427_._20_._peg_._396 or 240427_._20_._peg_._929 or 240427_._20_._peg_._930 or 240427_._20_._peg_._931)

49. allantoin transport in via proton symport
   H+ [extracellular] + Allantoin [extracellular] ⇌ H+ [cytosol] + Allantoin [cytosol]
   Genes: 240427_._20_._peg_._1849 or 240427_._20_._peg_._3299

50. riboflavin transport in via proton symport
   H+ [extracellular] + Riboflavin [extracellular] ⇌ H+ [cytosol] + Riboflavin [cytosol]
   Genes: 240427_._20_._peg_._1235

51. D-alanine transport via proton symport, EC 2.A.3.1.-
   H+ [extracellular] + D-Alanine [extracellular] ⇌ H+ [cytosol] + D-Alanine [cytosol]
   Genes: (240427_._20_._peg_._136 or 240427_._20_._peg_._1598) or (240427_._20_._peg_._136 or 240427_._20_._peg_._1598)

52. D-galactose transport in via proton symport
   H+ [extracellular] + Galactose [extracellular] ⇌ H+ [cytosol] + Galactose [cytosol]
   Genes: 240427_._20_._peg_._1995 or 240427_._20_._peg_._3318

53. cytosine transport in via proton symport
   H+ [extracellular] + Cytosine [extracellular] ⇌ H+ [cytosol] + Cytosine [cytosol]
   Genes: 240427_._20_._peg_._1849 or 240427_._20_._peg_._3299

54. Na+/malate symporter
   L-Malate [extracellular] + Na+ [extracellular] ⇌ L-Malate [cytosol] + Na+ [cytosol]
   Genes: 240427_._20_._peg_._2384 or 240427_._20_._peg_._2385 or 240427_._20_._peg_._242

55. Maltose permease MAL31, EC 2.A.56.-.-
   H+ [extracellular] + L-Malate [extracellular] ⇌ H+ [cytosol] + L-Malate [cytosol]
   Genes: 240427_._20_._peg_._2384 or 240427_._20_._peg_._2385 or 240427_._20_._peg_._242

56. Thiamine transporter
   H+ [extracellular] + Thiamin [extracellular] ⇌ H+ [cytosol] + Thiamin [cytosol]
   Genes: 240427_._20_._peg_._1849 or 240427_._20_._peg_._3299

57. L-lysine reversible transport via proton symport
   L-Lysine [extracellular] + H+ [extracellular] ⇌ L-Lysine [cytosol] + H+ [cytosol]
   Genes: 240427_._20_._peg_._1835

58. Glycine betaine transport via ABC system, EC 3.A.1.12.-
   H2O [cytosol] + ATP [cytosol] + BET [extracellular] → ADP [cytosol] + Phosphate [cytosol] + H+ [cytosol] + BET [cytosol]
   Genes: ((240427_._20_._peg_._1665 or 240427_._20_._peg_._7) and (240427_._20_._peg_._1665 or 240427_._20_._peg_._7) and 240427_._20_._peg_._1666) or 240427_._20_._peg_._6 or 240427_._20_._peg_._1666

59. Gly-Try ABC transporters, EC 3.A.1.5.-
   H2O [cytosol] + ATP [cytosol] + Gly-Tyr [extracellular] → ADP [cytosol] + Phosphate [cytosol] + H+ [cytosol] + Gly-Tyr [cytosol]
   Genes: 240427_._20_._peg_._1882 or 240427_._20_._peg_._1884 or 240427_._20_._peg_._1883 or (240427_._20_._peg_._129 or 240427_._20_._peg_._130 or 240427_._20_._peg_._1886 or 240427_._20_._peg_._1887 or 240427_._20_._peg_._205 or 240427_._20_._peg_._2088 or 240427_._20_._peg_._2304 or 240427_._20_._peg_._2506 or 240427_._20_._peg_._371 or 240427_._20_._peg_._396 or 240427_._20_._peg_._929 or 240427_._20_._peg_._930 or 240427_._20_._peg_._931)

60. sulfate-transporting ATPase, EC 3.6.3.25
   H2O [cytosol] + ATP [cytosol] + Sulfate [extracellular] → ADP [cytosol] + Phosphate [cytosol] + Sulfate [cytosol] + H+ [cytosol]
   Genes: 240427_._20_._peg_._3472 or 240427_._20_._peg_._3473

61. ATP phosphohydrolase (ferric-ion-transporting), EC 3.6.3.30, 7.2.2.e
   H2O [cytosol] + ATP [cytosol] + fe3 [extracellular] → ADP [cytosol] + Phosphate [cytosol] + H+ [cytosol] + fe3 [cytosol]

62. Proton sodium antiport
   H+ [cytosol] + Na+ [extracellular] ⇌ H+ [extracellular] + Na+ [cytosol]
   Genes: (240427_._20_._peg_._1900 or 240427_._20_._peg_._472) or (240427_._20_._peg_._1295 or 240427_._20_._peg_._3244 or 240427_._20_._peg_._746) or (240427_._20_._peg_._1295 or 240427_._20_._peg_._3244 or 240427_._20_._peg_._746)

63. Nitrate reductase (Menaquinol-8)
   2 H+ [cytosol] + Nitrate [cytosol] + Menaquinol 8 [cytosol] ⇌ H2O [cytosol] + 2 H+ [extracellular] + Nitrite [cytosol] + Menaquinone 8 [cytosol]
   Genes: 240427_._20_._peg_._171 and 240427_._20_._peg_._172 and 240427_._20_._peg_._173 and 240427_._20_._peg_._174

64. nonpolar-amino-acid-transporting ATPase, EC 3.6.3.22
   H2O [cytosol] + ATP [cytosol] + L-Proline [extracellular] → ADP [cytosol] + Phosphate [cytosol] + H+ [cytosol] + L-Proline [cytosol]
   Genes: 240427_._20_._peg_._6

65. manganese transport in via proton symport, EC 2.A.55.-.-
   Mn2+ [extracellular] + H+ [extracellular] → Mn2+ [cytosol] + H+ [cytosol]
   Genes: 240427_._20_._peg_._3123 or 240427_._20_._peg_._3185 or 240427_._20_._peg_._3186

66. cobalt transport in/out via permease (no H+)
   Co2+ [cytosol] ⇌ Co2+ [extracellular]
   Genes: 240427_._20_._peg_._1066 or 240427_._20_._peg_._1492

67. Nitrate reductase (Ubiquinol-8), EC 1.7.99.4
   2 H+ [cytosol] + Nitrate [cytosol] + Ubiquinol-8 [cytosol] → H2O [cytosol] + 2 H+ [extracellular] + Nitrite [cytosol] + Ubiquinone-8 [cytosol]
   Genes: 240427_._20_._peg_._171 and 240427_._20_._peg_._172 and 240427_._20_._peg_._173 and 240427_._20_._peg_._174

68. arsenobetaine transport in via ABC system
   H2O [cytosol] + ATP [cytosol] + ARSENOBETAINE [extracellular] → ADP [cytosol] + Phosphate [cytosol] + H+ [cytosol] + ARSENOBETAINE [cytosol]
   Genes: (240427_._20_._peg_._1665 or 240427_._20_._peg_._7) and (240427_._20_._peg_._1665 or 240427_._20_._peg_._7) and 240427_._20_._peg_._1666

69. L-methionine S-oxide transport via ABC system
   H2O [cytosol] + ATP [cytosol] + L-Methionine S-oxide [extracellular] → ADP [cytosol] + Phosphate [cytosol] + H+ [cytosol] + L-Methionine S-oxide [cytosol]
   Genes: (240427_._20_._peg_._2013 or 240427_._20_._peg_._824) and (240427_._20_._peg_._2014 or 240427_._20_._peg_._823)

70. chlorideion transport out via diffusion
   Cl- [cytosol] ⇌ Cl- [extracellular]
   Genes: 240427_._20_._peg_._1969

71. Transport of a-ketoglutarate, extracellular, EC 2.A.1.6.-
   2-Oxoglutarate [extracellular] + H+ [extracellular] ⇌ 2-Oxoglutarate [cytosol] + H+ [cytosol]
   Genes: 240427_._20_._peg_._2384 or 240427_._20_._peg_._2385 or 240427_._20_._peg_._242

72. Mercury (Hg+2) ABC transporter
   H2O [cytosol] + ATP [cytosol] + Hg2+ [cytosol] → ADP [cytosol] + Phosphate [cytosol] + H+ [cytosol] + Hg2+ [extracellular]
   Genes: 240427_._20_._peg_._2738 or 240427_._20_._peg_._3488 or 240427_._20_._peg_._3502 or 240427_._20_._peg_._556 or 240427_._20_._peg_._557 or 240427_._20_._peg_._881

73. oligopeptide-transporting ATPase, EC 3.6.3.23, 3.A.1.5.-
   H2O [cytosol] + ATP [cytosol] + Ala-Leu [extracellular] → ADP [cytosol] + Phosphate [cytosol] + H+ [cytosol] + Ala-Leu [cytosol]
   Genes: 240427_._20_._peg_._1882 or 240427_._20_._peg_._1884 or 240427_._20_._peg_._1883 or (240427_._20_._peg_._129 or 240427_._20_._peg_._130 or 240427_._20_._peg_._1886 or 240427_._20_._peg_._1887 or 240427_._20_._peg_._205 or 240427_._20_._peg_._2088 or 240427_._20_._peg_._2304 or 240427_._20_._peg_._2506 or 240427_._20_._peg_._371 or 240427_._20_._peg_._396 or 240427_._20_._peg_._929 or 240427_._20_._peg_._930 or 240427_._20_._peg_._931)

74. oligopeptide-transporting ATPase, EC 3.6.3.23
   H2O [cytosol] + ATP [cytosol] + gly-asp-L [extracellular] → ADP [cytosol] + Phosphate [cytosol] + H+ [cytosol] + gly-asp-L [cytosol]
   Genes: 240427_._20_._peg_._1882 or 240427_._20_._peg_._1884 or 240427_._20_._peg_._1883 or (240427_._20_._peg_._129 or 240427_._20_._peg_._130 or 240427_._20_._peg_._1886 or 240427_._20_._peg_._1887 or 240427_._20_._peg_._205 or 240427_._20_._peg_._2088 or 240427_._20_._peg_._2304 or 240427_._20_._peg_._2506 or 240427_._20_._peg_._371 or 240427_._20_._peg_._396 or 240427_._20_._peg_._929 or 240427_._20_._peg_._930 or 240427_._20_._peg_._931)

75. cytochrome oxidase bd (menaquinol-8: 2 protons)
   0.5 O2 [cytosol] + 2 H+ [cytosol] + Menaquinol 8 [cytosol] → H2O [cytosol] + 2 H+ [extracellular] + Menaquinone 8 [cytosol]
   Genes: 240427_._20_._peg_._687 or 240427_._20_._peg_._688

76. Hypoxanthine ion-coupled transport
   H+ [extracellular] + HYXN [extracellular] ⇌ H+ [cytosol] + HYXN [cytosol]
   Genes: 240427_._20_._peg_._3061 or 240427_._20_._peg_._3062

77. Crotono-betaine ABC transport
   H2O [cytosol] + ATP [cytosol] + crotonobetaine [extracellular] → ADP [cytosol] + Phosphate [cytosol] + H+ [cytosol] + crotonobetaine [cytosol]
   Genes: (240427_._20_._peg_._1665 or 240427_._20_._peg_._7) and (240427_._20_._peg_._1665 or 240427_._20_._peg_._7) and 240427_._20_._peg_._1666

78. Dipeptide transport via ABC system (gly-pro-L), EC 3.A.1.5.-
   H2O [cytosol] + ATP [cytosol] + gly-pro-L [extracellular] → ADP [cytosol] + Phosphate [cytosol] + H+ [cytosol] + gly-pro-L [cytosol]
   Genes: 240427_._20_._peg_._1882 or 240427_._20_._peg_._1884 or 240427_._20_._peg_._1883 or (240427_._20_._peg_._129 or 240427_._20_._peg_._130 or 240427_._20_._peg_._1886 or 240427_._20_._peg_._1887 or 240427_._20_._peg_._205 or 240427_._20_._peg_._2088 or 240427_._20_._peg_._2304 or 240427_._20_._peg_._2506 or 240427_._20_._peg_._371 or 240427_._20_._peg_._396 or 240427_._20_._peg_._929 or 240427_._20_._peg_._930 or 240427_._20_._peg_._931)

79. thiosulfate transport via ABC system, EC 3.6.3.25, 7.3.2.d
   H2O [cytosol] + ATP [cytosol] + H2S2O3 [extracellular] → ADP [cytosol] + Phosphate [cytosol] + H+ [cytosol] + H2S2O3 [cytosol]
   Genes: 240427_._20_._peg_._3472 or 240427_._20_._peg_._3473

80. Gly-Leu ABC transporters, EC 3.A.1.5.-
   H2O [cytosol] + ATP [cytosol] + Gly-Leu [extracellular] → ADP [cytosol] + Phosphate [cytosol] + H+ [cytosol] + Gly-Leu [cytosol]
   Genes: 240427_._20_._peg_._1882 or 240427_._20_._peg_._1884 or 240427_._20_._peg_._1883 or (240427_._20_._peg_._129 or 240427_._20_._peg_._130 or 240427_._20_._peg_._1886 or 240427_._20_._peg_._1887 or 240427_._20_._peg_._205 or 240427_._20_._peg_._2088 or 240427_._20_._peg_._2304 or 240427_._20_._peg_._2506 or 240427_._20_._peg_._371 or 240427_._20_._peg_._396 or 240427_._20_._peg_._929 or 240427_._20_._peg_._930 or 240427_._20_._peg_._931)

81. Biotin ABC transporter
   H2O [cytosol] + ATP [cytosol] + BIOT [extracellular] → ADP [cytosol] + Phosphate [cytosol] + H+ [cytosol] + BIOT [cytosol]
   Genes: 240427_._20_._peg_._2502

82. O2 transport via diffusion
   O2 [extracellular] ⇌ O2 [cytosol]

83. Dipeptide transport via ABC system (gly-glu)
   H2O [cytosol] + ATP [cytosol] + gly-glu-L [extracellular] → ADP [cytosol] + Phosphate [cytosol] + H+ [cytosol] + gly-glu-L [cytosol]
   Genes: 240427_._20_._peg_._1882 or 240427_._20_._peg_._1884 or 240427_._20_._peg_._1883 or (240427_._20_._peg_._129 or 240427_._20_._peg_._130 or 240427_._20_._peg_._1886 or 240427_._20_._peg_._1887 or 240427_._20_._peg_._205 or 240427_._20_._peg_._2088 or 240427_._20_._peg_._2304 or 240427_._20_._peg_._2506 or 240427_._20_._peg_._371 or 240427_._20_._peg_._396 or 240427_._20_._peg_._929 or 240427_._20_._peg_._930 or 240427_._20_._peg_._931)

84. oligopeptide-transporting ATPase, EC 3.6.3.23, 3.A.1.5.-
   H2O [cytosol] + ATP [cytosol] + Ala-Gln [extracellular] → ADP [cytosol] + Phosphate [cytosol] + H+ [cytosol] + Ala-Gln [cytosol]
   Genes: 240427_._20_._peg_._1882 or 240427_._20_._peg_._1884 or 240427_._20_._peg_._1883 or (240427_._20_._peg_._129 or 240427_._20_._peg_._130 or 240427_._20_._peg_._1886 or 240427_._20_._peg_._1887 or 240427_._20_._peg_._205 or 240427_._20_._peg_._2088 or 240427_._20_._peg_._2304 or 240427_._20_._peg_._2506 or 240427_._20_._peg_._371 or 240427_._20_._peg_._396 or 240427_._20_._peg_._929 or 240427_._20_._peg_._930 or 240427_._20_._peg_._931)

85. Uracil permease, EC 2.A.40.-.-
   H+ [extracellular] + Uracil [extracellular] ⇌ H+ [cytosol] + Uracil [cytosol]
   Genes: (240427_._20_._peg_._1849 or 240427_._20_._peg_._3299) or 240427_._20_._peg_._1850

86. ATP phosphohydrolase (polar-amino-acid-importing), EC 3.6.3.21, 7.4.2.1
   H2O [cytosol] + ATP [cytosol] + L-Glutamine [extracellular] → ADP [cytosol] + Phosphate [cytosol] + L-Glutamine [cytosol] + H+ [cytosol]
   Genes: 240427_._20_._peg_._1892

87. Dipeptide transport via ABC system (met-ala), EC 3.A.1.5.-
   H2O [cytosol] + ATP [cytosol] + met-L-ala-L [extracellular] → ADP [cytosol] + Phosphate [cytosol] + H+ [cytosol] + met-L-ala-L [cytosol]
   Genes: 240427_._20_._peg_._1882 or 240427_._20_._peg_._1884 or 240427_._20_._peg_._1883 or (240427_._20_._peg_._129 or 240427_._20_._peg_._130 or 240427_._20_._peg_._1886 or 240427_._20_._peg_._1887 or 240427_._20_._peg_._205 or 240427_._20_._peg_._2088 or 240427_._20_._peg_._2304 or 240427_._20_._peg_._2506 or 240427_._20_._peg_._371 or 240427_._20_._peg_._396 or 240427_._20_._peg_._929 or 240427_._20_._peg_._930 or 240427_._20_._peg_._931)

88. Dipeptide transport via ABC system (gly-asn), EC 3.A.1.5.-
   H2O [cytosol] + ATP [cytosol] + gly-asn-L [extracellular] → ADP [cytosol] + Phosphate [cytosol] + H+ [cytosol] + gly-asn-L [cytosol]
   Genes: 240427_._20_._peg_._1882 or 240427_._20_._peg_._1884 or 240427_._20_._peg_._1883 or (240427_._20_._peg_._129 or 240427_._20_._peg_._130 or 240427_._20_._peg_._1886 or 240427_._20_._peg_._1887 or 240427_._20_._peg_._205 or 240427_._20_._peg_._2088 or 240427_._20_._peg_._2304 or 240427_._20_._peg_._2506 or 240427_._20_._peg_._371 or 240427_._20_._peg_._396 or 240427_._20_._peg_._929 or 240427_._20_._peg_._930 or 240427_._20_._peg_._931)

89. Potassium uptake, EC 1.A.1.-.-
   K+ [extracellular] ⇌ K+ [cytosol]
   Genes: 240427_._20_._peg_._1617

90. Lactose transport via proton symport
   H+ [extracellular] + LACT [extracellular] ⇌ H+ [cytosol] + LACT [cytosol]
   Genes: 240427_._20_._peg_._2208

91. oligopeptide-transporting ATPase, EC 3.6.3.23, 3.A.1.5.-
   H2O [cytosol] + ATP [cytosol] + Ala-His [extracellular] → ADP [cytosol] + Phosphate [cytosol] + H+ [cytosol] + Ala-His [cytosol]
   Genes: 240427_._20_._peg_._1882 or 240427_._20_._peg_._1884 or 240427_._20_._peg_._1883 or (240427_._20_._peg_._129 or 240427_._20_._peg_._130 or 240427_._20_._peg_._1886 or 240427_._20_._peg_._1887 or 240427_._20_._peg_._205 or 240427_._20_._peg_._2088 or 240427_._20_._peg_._2304 or 240427_._20_._peg_._2506 or 240427_._20_._peg_._371 or 240427_._20_._peg_._396 or 240427_._20_._peg_._929 or 240427_._20_._peg_._930 or 240427_._20_._peg_._931)

92. thiamine transport via ABC system, EC 7.6.2.p
   H2O [cytosol] + ATP [cytosol] + Thiamin [extracellular] → ADP [cytosol] + Phosphate [cytosol] + H+ [cytosol] + Thiamin [cytosol]
   Genes: 240427_._20_._peg_._1939 and 240427_._20_._peg_._1940

93. CO2 transporter via diffusion
   CO2 [extracellular] ⇌ CO2 [cytosol]

94. Menaquinone transport
   Menaquinone 7 [extracellular] → Menaquinone 7 [cytosol]

95. L-tryptophan transport in via proton symport, EC 2.A.3.1.-
   L-Tryptophan [extracellular] + H+ [extracellular] → L-Tryptophan [cytosol] + H+ [cytosol]

96. Cobinamide transport via ABC system, EC 7.6.2.g
   H2O [cytosol] + ATP [cytosol] + Cobinamide [extracellular] → ADP [cytosol] + Phosphate [cytosol] + H+ [cytosol] + Cobinamide [cytosol]

97. folate transport via proton simport
   H+ [extracellular] + Folate [extracellular] → H+ [cytosol] + Folate [cytosol]

98. Heme transport via ABC system
   H2O [cytosol] + ATP [cytosol] + Heme [extracellular] → ADP [cytosol] + Phosphate [cytosol] + Heme [cytosol] + H+ [cytosol]

99. spermidine transport via ABC system, EC 3.6.3.31
   H2O [cytosol] + ATP [cytosol] + Spermidine [extracellular] → ADP [cytosol] + Phosphate [cytosol] + H+ [cytosol] + Spermidine [cytosol]

100. CoA transporter
   CoA [extracellular] → CoA [cytosol]

101. Octadecanoate transport via proton symport
   H+ [extracellular] + ocdca [extracellular] → H+ [cytosol] + ocdca [cytosol]

102. nonpolar-amino-acid-transporting ATPase, EC 3.6.3.22
   H2O [cytosol] + ATP [cytosol] + L-Isoleucine [extracellular] → ADP [cytosol] + Phosphate [cytosol] + H+ [cytosol] + L-Isoleucine [cytosol]

103. calcium transport in/out via proton antiporter, EC 2.A.19.-.-
   Ca2+ [extracellular] + H+ [cytosol] → Ca2+ [cytosol] + H+ [extracellular]

104. NMN permease
   Nicotinamide ribonucleotide [extracellular] → Nicotinamide ribonucleotide [cytosol]

105. Copper transport via ABC system
   H2O [cytosol] + ATP [cytosol] + Cu2+ [extracellular] → ADP [cytosol] + Phosphate [cytosol] + Cu2+ [cytosol] + H+ [cytosol]
   Genes: 240427_._20_._peg_._2738 or 240427_._20_._peg_._3488 or 240427_._20_._peg_._3502 or 240427_._20_._peg_._556 or 240427_._20_._peg_._557 or 240427_._20_._peg_._881

106. Copper-transporting ATPase, EC 3.6.3.-, 3.6.3.4, 3.A.3.-.-
   H2O [cytosol] + ATP [cytosol] + Cu2+ [cytosol] → ADP [cytosol] + Phosphate [cytosol] + Cu2+ [extracellular] + H+ [cytosol]
   Genes: 240427_._20_._peg_._2738 or 240427_._20_._peg_._3488 or 240427_._20_._peg_._3502 or 240427_._20_._peg_._556 or 240427_._20_._peg_._557 or 240427_._20_._peg_._881

107. Mg2+-importing ATPase, EC 3.6.3.2, 7.2.2.m
   H2O [cytosol] + ATP [cytosol] + Mg [extracellular] → ADP [cytosol] + Phosphate [cytosol] + H+ [cytosol] + Mg [cytosol]

108. magnesium transport in/out via permease (no H+), EC 1.A.35.-.-
   Mg [cytosol] ⇌ Mg [extracellular]
   Genes: 240427_._20_._peg_._1066 or 240427_._20_._peg_._1492

Genes: 240427_._20_._peg_._687, 240427_._20_._peg_._2013, 240427_._20_._peg_._824, 240427_._20_._peg_._2014, 240427_._20_._peg_._823, 240427_._20_._peg_._2738, 240427_._20_._peg_._3488, 240427_._20_._peg_._3502, 240427_._20_._peg_._556, 240427_._20_._peg_._557, 240427_._20_._peg_._881, 240427_._20_._peg_._136, 240427_._20_._peg_._1598, 240427_._20_._peg_._1882, 240427_._20_._peg_._1884, 240427_._20_._peg_._1883, 240427_._20_._peg_._129, 240427_._20_._peg_._130, 240427_._20_._peg_._1886, 240427_._20_._peg_._1887, 240427_._20_._peg_._205, 240427_._20_._peg_._2088, 240427_._20_._peg_._2304, 240427_._20_._peg_._2506, 240427_._20_._peg_._371, 240427_._20_._peg_._396, 240427_._20_._peg_._929, 240427_._20_._peg_._930, 240427_._20_._peg_._931, 240427_._20_._peg_._1642, 240427_._20_._peg_._2375, 240427_._20_._peg_._2376, 240427_._20_._peg_._3080, 240427_._20_._peg_._779, 240427_._20_._peg_._780, 240427_._20_._peg_._781, 240427_._20_._peg_._2534, 240427_._20_._peg_._1675, 240427_._20_._peg_._380, 240427_._20_._peg_._1371, 240427_._20_._peg_._2395, 240427_._20_._peg_._2600, 240427_._20_._peg_._2602, 240427_._20_._peg_._3258, 240427_._20_._peg_._3262, 240427_._20_._peg_._943, 240427_._20_._peg_._2177, 240427_._20_._peg_._672, 240427_._20_._peg_._182, 240427_._20_._peg_._2253, 240427_._20_._peg_._705, 240427_._20_._peg_._2254, 240427_._20_._peg_._706, 240427_._20_._peg_._2255, 240427_._20_._peg_._707, 240427_._20_._peg_._2256, 240427_._20_._peg_._2257, 240427_._20_._peg_._708, 240427_._20_._peg_._709, 240427_._20_._peg_._688, 240427_._20_._peg_._2346, 240427_._20_._peg_._489, 240427_._20_._peg_._113, 240427_._20_._peg_._2317, 240427_._20_._peg_._2456, 240427_._20_._peg_._177, 240427_._20_._peg_._1665, 240427_._20_._peg_._7, 240427_._20_._peg_._1666, 240427_._20_._peg_._2498, 240427_._20_._peg_._1849, 240427_._20_._peg_._3299, 240427_._20_._peg_._1235, 240427_._20_._peg_._1995, 240427_._20_._peg_._3318, 240427_._20_._peg_._2384, 240427_._20_._peg_._2385, 240427_._20_._peg_._242, 240427_._20_._peg_._1757, 240427_._20_._peg_._1759, 240427_._20_._peg_._1760, 240427_._20_._peg_._1758, 240427_._20_._peg_._1835, 240427_._20_._peg_._6, 240427_._20_._peg_._3472, 240427_._20_._peg_._3473, 240427_._20_._peg_._1900, 240427_._20_._peg_._472, 240427_._20_._peg_._1295, 240427_._20_._peg_._3244, 240427_._20_._peg_._746, 240427_._20_._peg_._171, 240427_._20_._peg_._172, 240427_._20_._peg_._173, 240427_._20_._peg_._174, 240427_._20_._peg_._3123, 240427_._20_._peg_._3185, 240427_._20_._peg_._3186, 240427_._20_._peg_._1066, 240427_._20_._peg_._1492, 240427_._20_._peg_._1969, 240427_._20_._peg_._3061, 240427_._20_._peg_._3062, 240427_._20_._peg_._2502, 240427_._20_._peg_._1850, 240427_._20_._peg_._1892, 240427_._20_._peg_._1617, 240427_._20_._peg_._2208, 240427_._20_._peg_._1939, 240427_._20_._peg_._1940